Cardiolipin Biosynthesis CL(18:2(9Z,12Z)/18:2(9Z,12Z)/22:6(4Z,7Z,10Z,13Z,16Z,19Z)/20:5(5Z,8Z,11Z,14Z,17Z)) (SMP0217769)

Organism: Homo sapiens
Category: Metabolite Pathway / Metabolic

Description:
Cardiolipin (CL) is an important component of the inner mitochondrial membrane where it constitutes about 20% of the total lipid composition. It is essential for the optimal function of numerous enzymes that are involved in mitochondrial energy metabolism (Wikipedia). Cardiolipin biosynthesis occurs mainly in the mitochondria, but there also exists an alternative synthesis route for CDP-diacylglycerol that takes place in the endoplasmic reticulum. This second route may supplement this pathway. All membrane-localized enzymes are coloured dark green in the image. First, dihydroxyacetone phosphate (or glycerone phosphate) from glycolysis is used by the cytosolic enzyme glycerol-3-phosphate dehydrogenase [NAD(+)] to synthesize sn-glycerol 3-phosphate. Second, the mitochondrial outer membrane enzyme glycerol-3-phosphate acyltransferase esterifies an acyl-group to the sn-1 position of sn-glycerol 3-phosphate to form 1-acyl-sn-glycerol 3-phosphate (lysophosphatidic acid or LPA). Third, the enzyme 1-acyl-sn-glycerol-3-phosphate acyltransferase converts LPA into phosphatidic acid (PA or 1,2-diacyl-sn-glycerol 3-phosphate) by esterifying an acyl-group to the sn-2 position of the glycerol backbone. PA is then transferred to the inner mitochondrial membrane to continue cardiolipin synthesis. Fourth, magnesium-dependent phosphatidate cytidylyltransferase catalyzes the conversion of PA into CDP-diacylglycerol. Fifth, CDP-diacylglycerol--glycerol-3-phosphate 3-phosphatidyltransferase synthesizes phosphatidylglycerophosphate (PGP). Sixth, phosphatidylglycerophosphatase and protein-tyrosine phosphatase dephosphorylates PGP to form phosphatidylglycerol (PG). Last, cardiolipin synthase catalyzes the synthesis of cardiolipin by transferring a phosphatidyl group from a second CDP-diacylglycerol to PG. It requires a divalent metal cation cofactor.

References:
PMID 16678169, PMID 21173190, PMID 22409430, PMID 18238778, PMID 16460752, PMID 24549054, PMID 7772607, PMID 14702039, PMID 17974005